AGORA2 Escherichia coli 2729250: Transport, periplasmatic (part 4 of 6)
Organism: Escherichia coli 2729250
1157 reactions.

- ATP [cytosol] + Glycyl-L-asparagine [periplasm] + H2O [cytosol] => ADP [cytosol] + Glycyl-L-asparagine [cytosol] + H+ [cytosol] + phosphate [cytosol]. Glycyl-L-asparagine transport via ABC system, periplasmatic, no gene assigned.
- Glycyl-L-aspartate [extracellular space] <=> Glycyl-L-aspartate [periplasm]. Glycyl-L-aspartate diffusion extracellular to periplasm, no gene assigned.
- ATP [cytosol] + Glycyl-L-aspartate [periplasm] + H2O [cytosol] => ADP [cytosol] + Glycyl-L-aspartate [cytosol] + H+ [cytosol] + phosphate [cytosol]. Glycyl-L-aspartate transport via ABC system, periplasmatic, no gene assigned.
- glycine betaine [extracellular space] <=> glycine betaine [periplasm]. glycine betaine diffusion extracellular to periplasm, no gene assigned.
- ATP [cytosol] + glycine betaine [periplasm] + H2O [cytosol] => ADP [cytosol] + glycine betaine [cytosol] + H+ [cytosol] + phosphate [cytosol]. Glycine betaine transport via ABC system, periplasmatic, no gene assigned.
- glycine betaine [periplasm] + H+ [periplasm] <=> glycine betaine [cytosol] + H+ [cytosol]. Glycine betaine transport via proton symport, reversible, periplasmatic, no gene assigned.
- Glycerol 3-phosphate [extracellular space] <=> Glycerol 3-phosphate [periplasm]. Glycerol 3-phosphate diffusion extracellular to periplasm, no gene assigned.
- ATP [cytosol] + Glycerol 3-phosphate [periplasm] + H2O [cytosol] => ADP [cytosol] + Glycerol 3-phosphate [cytosol] + H+ [cytosol] + phosphate [cytosol]. sn-Glycerol 3-phosphate transport via ABC system, periplasmatic (EC 3.6.3.20), no gene assigned.
- Glycerol 3-phosphate [periplasm] + H+ [periplasm] => Glycerol 3-phosphate [cytosol] + H+ [cytosol]. glycerol-3-phosphate transport in via proton symport irreversible, periplasmatic, no gene assigned.
- glycolate [extracellular space] <=> glycolate [periplasm]. glycolate diffusion extracellular to periplasm, no gene assigned.
- glycolate [periplasm] + H+ [periplasm] <=> glycolate [cytosol] + H+ [cytosol]. glycolate transport via proton symport, reversible, periplasmatic, no gene assigned.
- Gly-Cys [extracellular space] <=> Gly-Cys [periplasm]. Gly-Cys diffusion extracellular to periplasm, no gene assigned.
- ATP [cytosol] + Gly-Cys [periplasm] + H2O [cytosol] => ADP [cytosol] + Gly-Cys [cytosol] + H+ [cytosol] + phosphate [cytosol]. Gly-Cys ABC transporter, periplasmatic, no gene assigned.
- Glycerol [extracellular space] <=> Glycerol [periplasm]. Glycerol diffusion extracellular to periplasm, no gene assigned.
- Glycerol [cytosol] <=> Glycerol [periplasm]. Glycerol Transport via Channel, periplasmatic, no gene assigned.
- Glycyl-L-glutamine [extracellular space] <=> Glycyl-L-glutamine [periplasm]. Glycyl-L-glutamine diffusion extracellular to periplasm, no gene assigned.
- ATP [cytosol] + Glycyl-L-glutamine [periplasm] + H2O [cytosol] => ADP [cytosol] + Glycyl-L-glutamine [cytosol] + H+ [cytosol] + phosphate [cytosol]. Glycyl-L-glutamine transport via ABC system, periplasmatic, no gene assigned.
- Glycyl-L-glutamate [extracellular space] <=> Glycyl-L-glutamate [periplasm]. Glycyl-L-glutamate diffusion extracellular to periplasm, no gene assigned.
- ATP [cytosol] + Glycyl-L-glutamate [periplasm] + H2O [cytosol] => ADP [cytosol] + Glycyl-L-glutamate [cytosol] + H+ [cytosol] + phosphate [cytosol]. Glycyl-L-glutamate transport via ABC system, periplasmatic, no gene assigned.
- Glycylleucine [extracellular space] <=> Glycylleucine [periplasm]. Glycylleucine diffusion extracellular to periplasm, no gene assigned.
- Glycylleucine [periplasm] + H+ [periplasm] => Glycylleucine [cytosol] + H+ [cytosol]. Transport of Glycylleucine by the Apical Pept1 Amino Acid Transporters, periplasmatic, no gene assigned.
- Glycyl-L-methionine [extracellular space] <=> Glycyl-L-methionine [periplasm]. Glycyl-L-methionine diffusion extracellular to periplasm, no gene assigned.
- ATP [cytosol] + Glycyl-L-methionine [periplasm] + H2O [cytosol] => ADP [cytosol] + Glycyl-L-methionine [cytosol] + H+ [cytosol] + phosphate [cytosol]. Glycyl-L-methionine transport via ABC system, periplasmatic, no gene assigned.
- Glycylphenylalanine [extracellular space] <=> Glycylphenylalanine [periplasm]. Glycylphenylalanine diffusion extracellular to periplasm, no gene assigned.
- ATP [cytosol] + Glycylphenylalanine [periplasm] + H2O [cytosol] => ADP [cytosol] + Glycylphenylalanine [cytosol] + H+ [cytosol] + phosphate [cytosol]. Glycyl-L-phenylalanine transport via ABC system, periplasmatic, no gene assigned.
- Glycylproline [extracellular space] <=> Glycylproline [periplasm]. Glycylproline diffusion extracellular to periplasm, no gene assigned.
- ATP [cytosol] + Glycylproline [periplasm] + H2O [cytosol] => ADP [cytosol] + Glycylproline [cytosol] + H+ [cytosol] + phosphate [cytosol]. Glycyl-L-proline transport via ABC system, periplasmatic, no gene assigned.
- Glycyl-L-tyrosine [extracellular space] <=> Glycyl-L-tyrosine [periplasm]. Glycyl-L-tyrosine diffusion extracellular to periplasm, no gene assigned.
- ATP [cytosol] + Glycyl-L-tyrosine [periplasm] + H2O [cytosol] => ADP [cytosol] + Glycyl-L-tyrosine [cytosol] + H+ [cytosol] + phosphate [cytosol]. Glycyl-L-tyrosine transport via ABC system, periplasmatic, no gene assigned.
- Glycine [extracellular space] <=> Glycine [periplasm]. Glycine diffusion extracellular to periplasm, no gene assigned.
- Glycine [periplasm] + H+ [periplasm] <=> Glycine [cytosol] + H+ [cytosol]. Glycine Reversible Transport via Proton Symport, periplasmatic, no gene assigned.
- Gemfibrozil 1-O-Beta-Glucuronide [extracellular space] <=> Gemfibrozil 1-O-Beta-Glucuronide [periplasm]. Gemfibrozil 1-O-Beta-Glucuronide diffusion extracellular to periplasm, no gene assigned.
- Gemfibrozil 1-O-Beta-Glucuronide [periplasm] + H+ [periplasm] => Gemfibrozil 1-O-Beta-Glucuronide [cytosol] + H+ [cytosol]. Glucuronate transport in via proton symport Gemfibrozil 1-O-Beta-Glucuronide, periplasmatic, no gene assigned.
- M3 Glucuronide [extracellular space] <=> M3 Glucuronide [periplasm]. M3 Glucuronide diffusion extracellular to periplasm, no gene assigned.
- M3 Glucuronide [periplasm] + H+ [periplasm] => M3 Glucuronide [cytosol] + H+ [cytosol]. Glucuronate transport in via proton symport M3 Glucuronide, periplasmatic, no gene assigned.
- Gemfibrozil M3 (Benzoic Acid Metabolite) [cytosol] => Gemfibrozil M3 (Benzoic Acid Metabolite) [periplasm]. beta-glucuronidase reaction product export Gemfibrozil M3 (Benzoic Acid Metabolite), periplasmatic, no gene assigned.
- Gemfibrozil M3 (Benzoic Acid Metabolite) [extracellular space] <=> Gemfibrozil M3 (Benzoic Acid Metabolite) [periplasm]. Gemfibrozil M3 (Benzoic Acid Metabolite) diffusion extracellular to periplasm, no gene assigned.
- M2 Glucuronide [extracellular space] <=> M2 Glucuronide [periplasm]. M2 Glucuronide diffusion extracellular to periplasm, no gene assigned.
- M2 Glucuronide [periplasm] + H+ [periplasm] => M2 Glucuronide [cytosol] + H+ [cytosol]. Glucuronate transport in via proton symport M2 Glucuronide, periplasmatic, no gene assigned.
- Gemfibrozil M2 (Benzyl Alcohol Metabolite) [cytosol] => Gemfibrozil M2 (Benzyl Alcohol Metabolite) [periplasm]. beta-glucuronidase reaction product export Gemfibrozil M2 (Benzyl Alcohol Metabolite), periplasmatic, no gene assigned.
- Gemfibrozil M2 (Benzyl Alcohol Metabolite) [extracellular space] <=> Gemfibrozil M2 (Benzyl Alcohol Metabolite) [periplasm]. Gemfibrozil M2 (Benzyl Alcohol Metabolite) diffusion extracellular to periplasm, no gene assigned.
- M1 Glucuronide [extracellular space] <=> M1 Glucuronide [periplasm]. M1 Glucuronide diffusion extracellular to periplasm, no gene assigned.
- M1 Glucuronide [periplasm] + H+ [periplasm] => M1 Glucuronide [cytosol] + H+ [cytosol]. Glucuronate transport in via proton symport M1 Glucuronide, periplasmatic, no gene assigned.
- Gemfibrozil M1 (4-Ring Hydroxylated Metabolite) [cytosol] => Gemfibrozil M1 (4-Ring Hydroxylated Metabolite) [periplasm]. beta-glucuronidase reaction product export Gemfibrozil M1 (4-Ring Hydroxylated Metabolite), periplasmatic, no gene assigned.
- Gemfibrozil M1 (4-Ring Hydroxylated Metabolite) [extracellular space] <=> Gemfibrozil M1 (4-Ring Hydroxylated Metabolite) [periplasm]. Gemfibrozil M1 (4-Ring Hydroxylated Metabolite) diffusion extracellular to periplasm, no gene assigned.
- Gemfibrozil [cytosol] => Gemfibrozil [periplasm]. beta-glucuronidase reaction product export Gemfibrozil, periplasmatic, no gene assigned.
- Gemfibrozil [extracellular space] <=> Gemfibrozil [periplasm]. Gemfibrozil diffusion extracellular to periplasm, no gene assigned.
- Guanosine [extracellular space] <=> Guanosine [periplasm]. Guanosine diffusion extracellular to periplasm, no gene assigned.
- Guanosine [periplasm] + H+ [periplasm] <=> Guanosine [cytosol] + H+ [cytosol]. Guanosine Transport in via Proton Symport Reversible, periplasmatic, no gene assigned.
- glucuronide-thiomethyl-acetaminophen conjugate [extracellular space] <=> glucuronide-thiomethyl-acetaminophen conjugate [periplasm]. glucuronide-thiomethyl-acetaminophen conjugate diffusion extracellular to periplasm, no gene assigned.
- glucuronide-thiomethyl-acetaminophen conjugate [periplasm] + H+ [periplasm] => glucuronide-thiomethyl-acetaminophen conjugate [cytosol] + H+ [cytosol]. Glucuronate transport in via proton symport glucuronide-thiomethyl-acetaminophen conjugate, periplasmatic, no gene assigned.
- H2O [extracellular space] <=> H2O [periplasm]. Water diffusion extracellular to periplasm, no gene assigned.
- H2O [periplasm] <=> H2O [cytosol]. H2O Transport via Diffusion, periplasmatic, no gene assigned.
- Hydrogen [cytosol] <=> Hydrogen [periplasm]. hydrogen transport, periplasmatic, no gene assigned.
- Hydrogen [extracellular space] <=> Hydrogen [periplasm]. Hydrogen diffusion extracellular to periplasm, no gene assigned.
- Hexadecanoate (n-C16:0) [extracellular space] <=> Hexadecanoate (n-C16:0) [periplasm]. Hexadecanoate (n-C16:0) diffusion extracellular to periplasm, no gene assigned.
- H+ [periplasm] + Hexadecanoate (n-C16:0) [periplasm] => H+ [cytosol] + Hexadecanoate (n-C16:0) [cytosol]. Hexadecanoate transport via proton symport, periplasmatic, no gene assigned.
- hexanesulfonate [extracellular space] <=> hexanesulfonate [periplasm]. hexanesulfonate diffusion extracellular to periplasm, no gene assigned.
- ATP [cytosol] + H2O [cytosol] + hexanesulfonate [periplasm] => ADP [cytosol] + H+ [cytosol] + hexanesulfonate [cytosol] + phosphate [cytosol]. hexanesulfonate transport via ABC system, periplasmatic, no gene assigned.
- ATP [cytosol] + H2O [cytosol] + Hg2+ [cytosol] => ADP [cytosol] + H+ [cytosol] + Hg2+ [periplasm] + phosphate [cytosol]. Mercury (Hg+2) ABC transporter, periplasmatic, no gene assigned.
- Hg2+ [extracellular space] <=> Hg2+ [periplasm]. Hg2+ diffusion extracellular to periplasm, no gene assigned.
- L-histidine [extracellular space] <=> L-histidine [periplasm]. L-histidine diffusion extracellular to periplasm, no gene assigned.
- L-histidine [cytosol] <=> L-histidine [periplasm]. Transport of L-Histidine by Y+ Transporter, periplasmatic, no gene assigned.
- ATP [cytosol] + H2O [cytosol] + L-histidine [periplasm] => ADP [cytosol] + H+ [cytosol] + L-histidine [cytosol] + phosphate [cytosol]. L-histidine transport via ABC system, periplasmatic (EC 3.6.3.21), no gene assigned.
- H+ [periplasm] + L-histidine [periplasm] => H+ [cytosol] + L-histidine [cytosol]. L histidine transport in via proton symport, periplasmatic, no gene assigned.
- Hesperetin 3,7-Diglucuronide [extracellular space] <=> Hesperetin 3,7-Diglucuronide [periplasm]. Hesperetin 3,7-Diglucuronide diffusion extracellular to periplasm, no gene assigned.
- H+ [periplasm] + Hesperetin 3,7-Diglucuronide [periplasm] => H+ [cytosol] + Hesperetin 3,7-Diglucuronide [cytosol]. Glucuronate transport in via proton symport Hesperetin 3 7-Diglucuronide, periplasmatic, no gene assigned.
- Hesperetin 3-O-Glucuronide 7-Sulfate [extracellular space] <=> Hesperetin 3-O-Glucuronide 7-Sulfate [periplasm]. Hesperetin 3-O-Glucuronide 7-Sulfate diffusion extracellular to periplasm, no gene assigned.
- H+ [periplasm] + Hesperetin 3-O-Glucuronide 7-Sulfate [periplasm] => H+ [cytosol] + Hesperetin 3-O-Glucuronide 7-Sulfate [cytosol]. Glucuronate transport in via proton symport Hesperetin 3-O-Glucuronide 7-Sulfate, periplasmatic, no gene assigned.
- Hesperetin 3-O-Glucuronide (Aglycone Of Hesperidin) [extracellular space] <=> Hesperetin 3-O-Glucuronide (Aglycone Of Hesperidin) [periplasm]. Hesperetin 3-O-Glucuronide (Aglycone Of Hesperidin) diffusion extracellular to periplasm, no gene assigned.
- H+ [periplasm] + Hesperetin 3-O-Glucuronide (Aglycone Of Hesperidin) [periplasm] => H+ [cytosol] + Hesperetin 3-O-Glucuronide (Aglycone Of Hesperidin) [cytosol]. Glucuronate transport in via proton symport Hesperetin 3-O-Glucuronide (Aglycone Of Hesperidin), periplasmatic, no gene assigned.
- Hesperetin 3-O-Glucuronide (Aglycone Of Hesperidin) [cytosol] => Hesperetin 3-O-Glucuronide (Aglycone Of Hesperidin) [periplasm]. beta-glucuronidase reaction product export Hesperetin 3-O-Glucuronide (Aglycone Of Hesperidin), periplasmatic, no gene assigned.
- Hesperetin 3-O-Sulfate [cytosol] => Hesperetin 3-O-Sulfate [periplasm]. beta-glucuronidase reaction product export Hesperetin 3-O-Sulfate, periplasmatic, no gene assigned.
- Hesperetin 3-O-Sulfate [extracellular space] <=> Hesperetin 3-O-Sulfate [periplasm]. Hesperetin 3-O-Sulfate diffusion extracellular to periplasm, no gene assigned.
- Hesperetin 7-O-Glucuronide 3-Sulfate [extracellular space] <=> Hesperetin 7-O-Glucuronide 3-Sulfate [periplasm]. Hesperetin 7-O-Glucuronide 3-Sulfate diffusion extracellular to periplasm, no gene assigned.
- H+ [periplasm] + Hesperetin 7-O-Glucuronide 3-Sulfate [periplasm] => H+ [cytosol] + Hesperetin 7-O-Glucuronide 3-Sulfate [cytosol]. Glucuronate transport in via proton symport Hesperetin 7-O-Glucuronide 3-Sulfate, periplasmatic, no gene assigned.
- Hesperetin 7-O-Glucuronide (Aglycone Of Hesperidin) [extracellular space] <=> Hesperetin 7-O-Glucuronide (Aglycone Of Hesperidin) [periplasm]. Hesperetin 7-O-Glucuronide (Aglycone Of Hesperidin) diffusion extracellular to periplasm, no gene assigned.
- H+ [periplasm] + Hesperetin 7-O-Glucuronide (Aglycone Of Hesperidin) [periplasm] => H+ [cytosol] + Hesperetin 7-O-Glucuronide (Aglycone Of Hesperidin) [cytosol]. Glucuronate transport in via proton symport Hesperetin 7-O-Glucuronide (Aglycone Of Hesperidin), periplasmatic, no gene assigned.
- Hesperetin 7-O-Glucuronide (Aglycone Of Hesperidin) [cytosol] => Hesperetin 7-O-Glucuronide (Aglycone Of Hesperidin) [periplasm]. beta-glucuronidase reaction product export Hesperetin 7-O-Glucuronide (Aglycone Of Hesperidin), periplasmatic, no gene assigned.
- Hesperetin 7-O-Sulfate [cytosol] => Hesperetin 7-O-Sulfate [periplasm]. beta-glucuronidase reaction product export Hesperetin 7-O-Sulfate, periplasmatic, no gene assigned.
- Hesperetin 7-O-Sulfate [extracellular space] <=> Hesperetin 7-O-Sulfate [periplasm]. Hesperetin 7-O-Sulfate diffusion extracellular to periplasm, no gene assigned.
- Hesperetin [cytosol] => Hesperetin [periplasm]. beta-glucuronidase reaction product export Hesperetin, periplasmatic, no gene assigned.
- Hesperetin [extracellular space] <=> Hesperetin [periplasm]. Hesperetin diffusion extracellular to periplasm, no gene assigned.
- Hypoxanthine [extracellular space] <=> Hypoxanthine [periplasm]. Hypoxanthine diffusion extracellular to periplasm, no gene assigned.
- Hypoxanthine [periplasm] => Hypoxanthine [cytosol]. Hypoxanthine transport irreversible, periplasmatic, no gene assigned.
- H+ [extracellular space] <=> H+ [periplasm]. proton diffusion extracellular to periplasm, no gene assigned.
- ibuprofen acyl glucuronide [extracellular space] <=> ibuprofen acyl glucuronide [periplasm]. ibuprofen acyl glucuronide diffusion extracellular to periplasm, no gene assigned.
- H+ [periplasm] + ibuprofen acyl glucuronide [periplasm] => H+ [cytosol] + ibuprofen acyl glucuronide [cytosol]. Glucuronate transport in via proton symport ibuprofen acyl glucuronide, periplasmatic, no gene assigned.
- ibuprofen-S [cytosol] => ibuprofen-S [periplasm]. beta-glucuronidase reaction product export ibuprofen-S, periplasmatic, no gene assigned.
- ibuprofen-S [extracellular space] <=> ibuprofen-S [periplasm]. ibuprofen-S diffusion extracellular to periplasm, no gene assigned.
- L-Idonate [extracellular space] <=> L-Idonate [periplasm]. L-Idonate diffusion extracellular to periplasm, no gene assigned.
- H+ [periplasm] + L-Idonate [periplasm] <=> H+ [cytosol] + L-Idonate [cytosol]. L-idonate transport via proton symport, reversible, periplasmatic (EC 3.6.3), no gene assigned.
- L-isoleucine [extracellular space] <=> L-isoleucine [periplasm]. L-isoleucine diffusion extracellular to periplasm, no gene assigned.
- ATP [cytosol] + H2O [cytosol] + L-isoleucine [periplasm] => ADP [cytosol] + H+ [cytosol] + L-isoleucine [cytosol] + phosphate [cytosol]. L-isoleucine transport via ABC system, periplasmatic, no gene assigned.
- H+ [periplasm] + L-isoleucine [periplasm] <=> H+ [cytosol] + L-isoleucine [cytosol]. L-isoleucine reversible transport via proton symport, periplasmatic, no gene assigned.
- Indomethacin Glucuronide [extracellular space] <=> Indomethacin Glucuronide [periplasm]. Indomethacin Glucuronide diffusion extracellular to periplasm, no gene assigned.
- H+ [periplasm] + Indomethacin Glucuronide [periplasm] => H+ [cytosol] + Indomethacin Glucuronide [cytosol]. Glucuronate transport in via proton symport Indomethacin Glucuronide, periplasmatic, no gene assigned.
- Indomethacin [cytosol] => Indomethacin [periplasm]. beta-glucuronidase reaction product export Indomethacin, periplasmatic, no gene assigned.
- Indomethacin [extracellular space] <=> Indomethacin [periplasm]. Indomethacin diffusion extracellular to periplasm, no gene assigned.
- indole-3-acetate [extracellular space] <=> indole-3-acetate [periplasm]. indole-3-acetate diffusion extracellular to periplasm, no gene assigned.
- H+ [periplasm] + indole-3-acetate [periplasm] <=> H+ [cytosol] + indole-3-acetate [cytosol]. Indole-3-acetate transport in via proton symport reversible, periplasmatic, no gene assigned.
- Indole [extracellular space] <=> Indole [periplasm]. Indole diffusion extracellular to periplasm, no gene assigned.
- H+ [periplasm] + Indole [periplasm] <=> H+ [cytosol] + Indole [cytosol]. Indole transport via proton symport, reversible, periplasmatic, no gene assigned.
- Inosine [extracellular space] <=> Inosine [periplasm]. Inosine diffusion extracellular to periplasm, no gene assigned.
- H+ [periplasm] + Inosine [periplasm] <=> H+ [cytosol] + Inosine [cytosol]. Inosine Transport in via Proton Symport, Reversible, periplasmatic, no gene assigned.
- Indanyl Glucuronide M1 [extracellular space] <=> Indanyl Glucuronide M1 [periplasm]. Indanyl Glucuronide M1 diffusion extracellular to periplasm, no gene assigned.
- H+ [periplasm] + Indanyl Glucuronide M1 [periplasm] => H+ [cytosol] + Indanyl Glucuronide M1 [cytosol]. Glucuronate transport in via proton symport Indanyl Glucuronide M1, periplasmatic, no gene assigned.
- Indinavir [cytosol] => Indinavir [periplasm]. beta-glucuronidase reaction product export Indinavir, periplasmatic, no gene assigned.
- Indinavir [extracellular space] <=> Indinavir [periplasm]. Indinavir diffusion extracellular to periplasm, no gene assigned.
- Isethionic acid [extracellular space] <=> Isethionic acid [periplasm]. Isethionic acid diffusion extracellular to periplasm, no gene assigned.
- ATP [cytosol] + H2O [cytosol] + Isethionic acid [periplasm] => ADP [cytosol] + H+ [cytosol] + Isethionic acid [cytosol] + phosphate [cytosol]. isethionate transport via ABC system, periplasmatic, no gene assigned.
- Isoniazid [extracellular space] <=> Isoniazid [periplasm]. Isoniazid diffusion extracellular to periplasm, no gene assigned.
- Isoniazid [periplasm] <=> Isoniazid [cytosol]. Isoniazid permease, periplasmatic, no gene assigned.
- Isosorbide 5-Mononitrate 2-Beta-D-Glucuronide [extracellular space] <=> Isosorbide 5-Mononitrate 2-Beta-D-Glucuronide [periplasm]. Isosorbide 5-Mononitrate 2-Beta-D-Glucuronide diffusion extracellular to periplasm, no gene assigned.
- H+ [periplasm] + Isosorbide 5-Mononitrate 2-Beta-D-Glucuronide [periplasm] => H+ [cytosol] + Isosorbide 5-Mononitrate 2-Beta-D-Glucuronide [cytosol]. Glucuronate transport in via proton symport Isosorbide 5-Mononitrate 2-Beta-D-Glucuronide, periplasmatic, no gene assigned.
- Isosorbide 5-Mononitrate [cytosol] => Isosorbide 5-Mononitrate [periplasm]. beta-glucuronidase reaction product export Isosorbide 5-Mononitrate, periplasmatic, no gene assigned.
- Isosorbide 5-Mononitrate [extracellular space] <=> Isosorbide 5-Mononitrate [periplasm]. Isosorbide 5-Mononitrate  diffusion extracellular to periplasm, no gene assigned.
- Ketoprofen Glucuronide [extracellular space] <=> Ketoprofen Glucuronide [periplasm]. Ketoprofen Glucuronide diffusion extracellular to periplasm, no gene assigned.
- H+ [periplasm] + Ketoprofen Glucuronide [periplasm] => H+ [cytosol] + Ketoprofen Glucuronide [cytosol]. Glucuronate transport in via proton symport Ketoprofen Glucuronide, periplasmatic, no gene assigned.
- Ketoprofen (2-(3-Benzoylphenyl)Propionic Acid) [cytosol] => Ketoprofen (2-(3-Benzoylphenyl)Propionic Acid) [periplasm]. beta-glucuronidase reaction product export Ketoprofen (2-(3-Benzoylphenyl)Propionic Acid), periplasmatic, no gene assigned.
- Ketoprofen (2-(3-Benzoylphenyl)Propionic Acid) [extracellular space] <=> Ketoprofen (2-(3-Benzoylphenyl)Propionic Acid) [periplasm]. Ketoprofen (2-(3-Benzoylphenyl)Propionic Acid) diffusion extracellular to periplasm, no gene assigned.
- potassium [extracellular space] <=> potassium [periplasm]. potassium diffusion extracellular to periplasm, no gene assigned.
- potassium [periplasm] <=> potassium [cytosol]. potassium transport via uniport reversible (facilitated diffusion), periplasmatic, no gene assigned.
- H+ [periplasm] + potassium [cytosol] => H+ [cytosol] + potassium [periplasm]. potassium proton antiporter irreversible, periplasmatic, no gene assigned.
- Lactulose [extracellular space] <=> Lactulose [periplasm]. Lactulose diffusion extracellular to periplasm, no gene assigned.
- H+ [periplasm] + Lactulose [periplasm] <=> H+ [cytosol] + Lactulose [cytosol]. Lactulose transport via proton symport, periplasmatic, no gene assigned.
- D-lactate [extracellular space] <=> D-lactate [periplasm]. D-lactate diffusion extracellular to periplasm, no gene assigned.
- H+ [periplasm] + D-lactate [periplasm] <=> H+ [cytosol] + D-lactate [cytosol]. D-Lactate Transport via Proton Symport, periplasmatic, no gene assigned.
- L-lactate [extracellular space] <=> L-lactate [periplasm]. L-lactate diffusion extracellular to periplasm, no gene assigned.
- H+ [periplasm] + L-lactate [periplasm] <=> H+ [cytosol] + L-lactate [cytosol]. L-Lactate Reversible Transport via Proton Symport, periplasmatic, no gene assigned.
- Lactose [extracellular space] <=> Lactose [periplasm]. Lactose diffusion extracellular to periplasm, no gene assigned.
- ATP [cytosol] + H2O [cytosol] + Lactose [periplasm] => ADP [cytosol] + H+ [cytosol] + Lactose [cytosol] + phosphate [cytosol]. lactose transport via ABC system (import), periplasmatic, no gene assigned.
- H+ [periplasm] + Lactose [periplasm] <=> H+ [cytosol] + Lactose [cytosol]. Lactose transport via proton symport, periplasmatic, no gene assigned.
- L-cysteate(1-) [extracellular space] <=> L-cysteate(1-) [periplasm]. L-cysteate(1-) diffusion extracellular to periplasm, no gene assigned.
- L-cysteate(1-) [periplasm] + ATP [cytosol] + H2O [cytosol] => L-cysteate(1-) [cytosol] + ADP [cytosol] + H+ [cytosol] + phosphate [cytosol]. L-cysteate transport via ABC system, periplasmatic, no gene assigned.
- L-leucine [extracellular space] <=> L-leucine [periplasm]. L-leucine diffusion extracellular to periplasm, no gene assigned.
- ATP [cytosol] + H2O [cytosol] + L-leucine [periplasm] => ADP [cytosol] + H+ [cytosol] + L-leucine [cytosol] + phosphate [cytosol]. L-leucine transport via ABC system, periplasmatic, no gene assigned.
- H+ [periplasm] + L-leucine [periplasm] <=> H+ [cytosol] + L-leucine [cytosol]. L-leucine reversible transport via proton symport, periplasmatic, no gene assigned.
- Losartan-E3174/ losartan-M6 [cytosol] => Losartan-E3174/ losartan-M6 [periplasm]. beta-glucuronidase reaction product export Losartan-E3174/ losartan-M6, periplasmatic, no gene assigned.
- Losartan-E3174/ losartan-M6 [extracellular space] <=> Losartan-E3174/ losartan-M6 [periplasm]. Losartan-E3174/ losartan-M6 diffusion extracellular to periplasm, no gene assigned.
- Losartan-N1-glucuronide [extracellular space] <=> Losartan-N1-glucuronide [periplasm]. Losartan-N1-glucuronide diffusion extracellular to periplasm, no gene assigned.
- H+ [periplasm] + Losartan-N1-glucuronide [periplasm] => H+ [cytosol] + Losartan-N1-glucuronide [cytosol]. Glucuronate transport in via proton symport Losartan-N1-glucuronide, periplasmatic, no gene assigned.
- Losartan-M4 (glucuronide derivative) [extracellular space] <=> Losartan-M4 (glucuronide derivative) [periplasm]. Losartan-M4 (glucuronide derivative) diffusion extracellular to periplasm, no gene assigned.
- H+ [periplasm] + Losartan-M4 (glucuronide derivative) [periplasm] => H+ [cytosol] + Losartan-M4 (glucuronide derivative) [cytosol]. Glucuronate transport in via proton symport Losartan-M4 (glucuronide derivative), periplasmatic, no gene assigned.
- Losartan-N2-glucuronide / Losartan-M7 [extracellular space] <=> Losartan-N2-glucuronide / Losartan-M7 [periplasm]. Losartan-N2-glucuronide / Losartan-M7 diffusion extracellular to periplasm, no gene assigned.
- H+ [periplasm] + Losartan-N2-glucuronide / Losartan-M7 [periplasm] => H+ [cytosol] + Losartan-N2-glucuronide / Losartan-M7 [cytosol]. Glucuronate transport in via proton symport Losartan-N2-glucuronide / Losartan-M7, periplasmatic, no gene assigned.
- Losartan [cytosol] => Losartan [periplasm]. beta-glucuronidase reaction product export Losartan, periplasmatic, no gene assigned.
- Losartan [extracellular space] <=> Losartan [periplasm]. Losartan diffusion extracellular to periplasm, no gene assigned.
- Glycodeoxycholic Acid [extracellular space] <=> Glycodeoxycholic Acid [periplasm]. Glycodeoxycholic Acid diffusion extracellular to periplasm, no gene assigned.
- Maltohexaose [extracellular space] <=> Maltohexaose [periplasm]. Maltohexaose diffusion extracellular to periplasm, no gene assigned.
- ATP [cytosol] + H2O [cytosol] + Maltohexaose [periplasm] => ADP [cytosol] + H+ [cytosol] + Maltohexaose [cytosol] + phosphate [cytosol]. maltohexaose transport via ABC system, periplasmatic, no gene assigned.
- maltotriose [extracellular space] <=> maltotriose [periplasm]. maltotriose diffusion extracellular to periplasm, no gene assigned.
- ATP [cytosol] + H2O [cytosol] + maltotriose [periplasm] => ADP [cytosol] + H+ [cytosol] + maltotriose [cytosol] + phosphate [cytosol]. Maltotriose transport via ABC system, periplasmatic (EC 3.6.3), no gene assigned.
- Maltose [extracellular space] <=> Maltose [periplasm]. Maltose diffusion extracellular to periplasm, no gene assigned.
- ATP [cytosol] + H2O [cytosol] + Maltose [periplasm] => ADP [cytosol] + H+ [cytosol] + Maltose [cytosol] + phosphate [cytosol]. maltose transport via ABC system, periplasmatic (EC 3.6.3.19), no gene assigned.
- Maltose [periplasm] + Phosphoenolpyruvate [cytosol] => Maltose 6-phosphate [cytosol] + Pyruvate [cytosol]. maltose transport via PEP:Pyr PTS, periplasmatic, no gene assigned.
- L-malate [extracellular space] <=> L-malate [periplasm]. (S)-malate(2-) diffusion extracellular to periplasm, no gene assigned.
- 2 H+ [periplasm] + L-malate [periplasm] => 2 H+ [cytosol] + L-malate [cytosol]. Malate transport via proton symport (2 H), periplasmatic, no gene assigned.
- H+ [periplasm] + L-malate [periplasm] <=> H+ [cytosol] + L-malate [cytosol]. L-malate reversible transport via proton symport, periplasmatic, no gene assigned.
- D-Mannose 6-phosphate [extracellular space] <=> D-Mannose 6-phosphate [periplasm]. D-Mannose 6-phosphate diffusion extracellular to periplasm, no gene assigned.
- D-Mannose 6-phosphate [periplasm] + 2 phosphate [cytosol] => D-Mannose 6-phosphate [cytosol] + 2 phosphate [periplasm]. Mannose-6-phosphate transport via phosphate antiport, periplasmatic, no gene assigned.
- mannotriose (beta-1,4) [extracellular space] <=> mannotriose (beta-1,4) [periplasm]. mannotriose (beta-1,4) diffusion extracellular to periplasm, no gene assigned.
- ATP [cytosol] + H2O [cytosol] + mannotriose (beta-1,4) [periplasm] => ADP [cytosol] + H+ [cytosol] + mannotriose (beta-1,4) [cytosol] + phosphate [cytosol]. mannotriose transport via ABC transporter, periplasmatic, no gene assigned.
- D-Mannose [extracellular space] <=> D-Mannose [periplasm]. D-Mannose diffusion extracellular to periplasm, no gene assigned.
- ATP [cytosol] + H2O [cytosol] + D-Mannose [periplasm] => ADP [cytosol] + H+ [cytosol] + D-Mannose [cytosol] + phosphate [cytosol]. mannose transport via ABC transporter, periplasmatic, no gene assigned.
- D-Mannose [periplasm] + Phosphoenolpyruvate [cytosol] => D-Mannose 6-phosphate [cytosol] + Pyruvate [cytosol]. D-mannose transport via PEP:Pyr PTS, periplasmatic, no gene assigned.
- Midazolam-Glucuronide [extracellular space] <=> Midazolam-Glucuronide [periplasm]. Midazolam-Glucuronide diffusion extracellular to periplasm, no gene assigned.
- H+ [periplasm] + Midazolam-Glucuronide [periplasm] => H+ [cytosol] + Midazolam-Glucuronide [cytosol]. Glucuronate transport in via proton symport Midazolam-glucuronide, periplasmatic, no gene assigned.
- Midazolam Glucuronide [extracellular space] <=> Midazolam Glucuronide [periplasm]. Midazolam Glucuronide diffusion extracellular to periplasm, no gene assigned.
- H+ [periplasm] + Midazolam Glucuronide [periplasm] => H+ [cytosol] + Midazolam Glucuronide [cytosol]. Glucuronate transport in via proton symport Midazolam Glucuronide, periplasmatic, no gene assigned.
- Midazolam [cytosol] => Midazolam [periplasm]. beta-glucuronidase reaction product export Midazolam, periplasmatic, no gene assigned.
- Midazolam [extracellular space] <=> Midazolam [periplasm]. Midazolam diffusion extracellular to periplasm, no gene assigned.
- Melibiose [extracellular space] <=> Melibiose [periplasm]. Melibiose diffusion extracellular to periplasm, no gene assigned.
- H+ [periplasm] + Melibiose [periplasm] <=> H+ [cytosol] + Melibiose [cytosol]. Melibiose transport in via symport, reversible, periplasmatic, no gene assigned.
- methanol [extracellular space] <=> methanol [periplasm]. methanol diffusion extracellular to periplasm, no gene assigned.
- methanol [periplasm] <=> methanol [cytosol]. Methanol Diffusion, periplasmatic, no gene assigned.
- L-methionyl-L-alanine [extracellular space] <=> L-methionyl-L-alanine [periplasm]. L-methionyl-L-alanine diffusion extracellular to periplasm, no gene assigned.
- ATP [cytosol] + H2O [cytosol] + L-methionyl-L-alanine [periplasm] => ADP [cytosol] + H+ [cytosol] + L-methionyl-L-alanine [cytosol] + phosphate [cytosol]. L-methionyl-L-alanine transport via ABC system, periplasmatic, no gene assigned.
- L-methionine-R-sulfoxide [extracellular space] <=> L-methionine-R-sulfoxide [periplasm]. L-methionine-R-sulfoxide diffusion extracellular to periplasm, no gene assigned.
- ATP [cytosol] + H2O [cytosol] + L-methionine-R-sulfoxide [periplasm] => ADP [cytosol] + H+ [cytosol] + L-methionine-R-sulfoxide [cytosol] + phosphate [cytosol]. L-methionine R-oxide transport via ABC system, periplasmatic, no gene assigned.
- L-Methionine Sulfoxide [extracellular space] <=> L-Methionine Sulfoxide [periplasm]. L-Methionine Sulfoxide diffusion extracellular to periplasm, no gene assigned.
- ATP [cytosol] + H2O [cytosol] + L-Methionine Sulfoxide [periplasm] => ADP [cytosol] + H+ [cytosol] + L-Methionine Sulfoxide [cytosol] + phosphate [cytosol]. L-methionine S-oxide transport via ABC system, periplasmatic, no gene assigned.
- D-Methionine [extracellular space] <=> D-Methionine [periplasm]. D-Methionine diffusion extracellular to periplasm, no gene assigned.
- ATP [cytosol] + H2O [cytosol] + D-Methionine [periplasm] => ADP [cytosol] + H+ [cytosol] + D-Methionine [cytosol] + phosphate [cytosol]. D-methionine transport via ABC system, periplasmatic, no gene assigned.
- L-methionine [extracellular space] <=> L-methionine [periplasm]. L-methionine diffusion extracellular to periplasm, no gene assigned.
- magnesium [extracellular space] <=> magnesium [periplasm]. magnesium diffusion extracellular to periplasm, no gene assigned.
- ATP [cytosol] + H2O [cytosol] + magnesium [periplasm] => ADP [cytosol] + H+ [cytosol] + magnesium [cytosol] + phosphate [cytosol]. magnesium transport via ABC system, periplasmatic, no gene assigned.
- magnesium [cytosol] <=> magnesium [periplasm]. magnesium transport in/out via permease (no H+), periplasmatic, no gene assigned.
- Misonidazole Glucuronide [extracellular space] <=> Misonidazole Glucuronide [periplasm]. Misonidazole Glucuronide diffusion extracellular to periplasm, no gene assigned.
- H+ [periplasm] + Misonidazole Glucuronide [periplasm] => H+ [cytosol] + Misonidazole Glucuronide [cytosol]. Glucuronate transport in via proton symport Misonidazole Glucuronide, periplasmatic, no gene assigned.
- Misonidazole [cytosol] => Misonidazole [periplasm]. beta-glucuronidase reaction product export Misonidazole, periplasmatic, no gene assigned.
- Misonidazole [extracellular space] <=> Misonidazole [periplasm]. Misonidazole diffusion extracellular to periplasm, no gene assigned.
- Menaquinone 8 [cytosol] <=> Menaquinone 8 [periplasm]. Menaquinone Secretion/ Uptake (Menaquinone 8), periplasmatic, no gene assigned.
- Menaquinone 8 [extracellular space] <=> Menaquinone 8 [periplasm]. Menaquinone 8 diffusion extracellular to periplasm, no gene assigned.
- Mn2+ [extracellular space] <=> Mn2+ [periplasm]. Mn2+ diffusion extracellular to periplasm, no gene assigned.